anaerobic energy metabolism (invertebrates, cytosol) in Ruminococcus sp. 5
Subsystem of Generated by homology with MetaCyc database (JunGeng/Microbiota-D3), a genome-scale metabolic model of Ruminococcus sp. 5. It holds 4 reactions and 4 genes.

reaction | equation | compartment | EC | gene rule | PMID
alanine racemase | L-alanine <-> D-alanine | system | 5.1.1.1 | WP_008703932.1 | -
alanine aminotransferase;alanine:2-oxoglutarate aminotransferase;alanine transaminase;glutamatemdashpyruvate aminotransferase;L-alanine:2-oxoglutarate aminotransferase | 2-oxoglutarate + L-alanine <-> L-glutamate + pyruvate | system | 2.6.1.2 | WP_008708258.1 | -
aspartate aminotransferase;aspartate transaminase | 2-oxoglutarate + L-aspartate <-> L-glutamate + oxaloacetate | system | 2.6.1.1 | WP_008706240.1 | -
pyruvate kinase | ADP + phosphoenolpyruvate + H+ -> ATP + pyruvate | system | 2.7.1.40 | WP_008706820.1 | -

Genes: WP_008703932.1, WP_008708258.1, WP_008706240.1, WP_008706820.1